A KEGG organism pathway
Organism: Streptococcus suis ST3 (serotype 3) (Prokaryotes > Bacteria > Bacilli > Streptococcus)
The steps and any description are KEGG's general ones. This genome's genes are matched to them by orthology.

Reaction sequence 1
1) Ascorbate => L-Ascorbate 6-phosphate. Protein N(pi)-phospho-L-histidine + Ascorbate <=> Protein histidine + L-Ascorbate 6-phosphate (R07671, EC 2.7.1.194). Catalysed by ascorbate PTS system EIIA or EIIAB component: SSUST3_1905; ascorbate PTS system EIIB component: SSUST3_0191, SSUST3_1906; ascorbate PTS system EIIC component: SSUST3_0192, SSUST3_1907.
2) L-Ascorbate 6-phosphate => 3-Dehydro-L-gulonate 6-phosphate. L-Ascorbate 6-phosphate + H2O <=> 3-Dehydro-L-gulonate 6-phosphate (R07677, EC 3.1.1.-). Catalysed by L-ascorbate 6-phosphate lactonase: SSUST3_1899.
3) 3-Dehydro-L-gulonate 6-phosphate => L-Xylulose 5-phosphate. 3-Dehydro-L-gulonate 6-phosphate + H+ <=> L-Xylulose 5-phosphate + CO2 (R07125, EC 4.1.1.85). Catalysed by 3-dehydro-L-gulonate-6-phosphate decarboxylase: SSUST3_1904.
4) L-Xylulose 5-phosphate => L-Ribulose 5-phosphate. L-Ribulose 5-phosphate <=> L-Xylulose 5-phosphate (R03244, EC 5.1.3.22). Catalysed by L-ribulose-5-phosphate 3-epimerase: SSUST3_1903.
5) L-Ribulose 5-phosphate <=> D-Xylulose 5-phosphate (R05850, EC 5.1.3.4). Catalysed by L-ribulose-5-phosphate 4-epimerase: SSUST3_1902.

Further reactions
- UDP-glucose => UDP-glucuronate. UDP-glucose + H2O + 2 NAD+ <=> UDP-glucuronate + 2 NADH + 2 H+ (R00286, EC 1.1.1.22). Catalysed by UDPglucose 6-dehydrogenase: SSUST3_0748.
- beta-D-Glucuronoside => D-Glucuronate. H2O + beta-D-Glucuronoside <=> D-Glucuronate + Alcohol (R01478, EC 3.2.1.31). Catalysed by beta-glucuronidase: uidA (SSUST3_1183).

The pathway described above: Ascorbate and aldarate metabolism - Streptococcus suis ST3 (serotype 3)
KEGG pathway sst00053
Class: Metabolism > Carbohydrate metabolism

Modules complete in this genome
- Ascorbate degradation, ascorbate => D-xylulose-5P (M00550)
